One subsystem of AGORA2 Escherichia coli O104 H4 str ON2010, a genome-scale metabolic model of Escherichia coli O104 H4 str ON2010, version 2.01: 1164 reactions (part 1 of 6).

reaction | equation | compartment | EC | gene rule | PMID
1,5-Diaminopentane diffusion extracellular to periplasm | 1,5-Diaminopentane [extracellular space] <=> 1,5-Diaminopentane [periplasm] | several | - | - | -
Lysine/Cadaverine antiporter, periplasmatic | 1,5-Diaminopentane [cytosol] + H+ [periplasm] + L-lysine [periplasm] <=> 1,5-Diaminopentane [periplasm] + H+ [cytosol] + L-lysine [cytosol] | several | - | - | -
L-lysine reversible transport via proton symport, periplasmatic | H+ [periplasm] + L-lysine [periplasm] <=> H+ [cytosol] + L-lysine [cytosol] | several | - | - | -
L-lysine transport out via proton antiport (cytoplasm to extracellular), periplasmatic | H+ [periplasm] + L-lysine [cytosol] => H+ [cytosol] + L-lysine [periplasm] | several | - | - | -
L-lysine diffusion extracellular to periplasm | L-lysine [extracellular space] <=> L-lysine [periplasm] | several | - | - | -
1,5-Diaminopentane (cadaverine) export, periplasmatic | 1,5-Diaminopentane [cytosol] => 1,5-Diaminopentane [periplasm] | several | - | - | -
1-hydroxy S-ibuprofen-glucuronide diffusion extracellular to periplasm | 1-hydroxy S-ibuprofen-glucuronide [extracellular space] <=> 1-hydroxy S-ibuprofen-glucuronide [periplasm] | several | - | - | -
Glucuronate transport in via proton symport (in),1-hydroxy S-ibuprofen-glucuronide, periplasmatic | 1-hydroxy S-ibuprofen-glucuronide [periplasm] + H+ [periplasm] => 1-hydroxy S-ibuprofen-glucuronide [cytosol] + H+ [cytosol] | several | - | - | -
beta-glucuronidase reaction product export,1-hydroxy S-ibuprofen, periplasmatic | 1-hydroxy S-ibuprofen [cytosol] => 1-hydroxy S-ibuprofen [periplasm] | several | - | - | -
1-hydroxy S-ibuprofen diffusion extracellular to periplasm | 1-hydroxy S-ibuprofen [extracellular space] <=> 1-hydroxy S-ibuprofen [periplasm] | several | - | - | -
1-OH-midazolam-glucuronide diffusion extracellular to periplasm | 1-OH-midazolam-glucuronide [extracellular space] <=> 1-OH-midazolam-glucuronide [periplasm] | several | - | - | -
Glucuronate transport in via proton symport 1-OH-midazolam-glucuronide, periplasmatic | 1-OH-midazolam-glucuronide [periplasm] + H+ [periplasm] => 1-OH-midazolam-glucuronide [cytosol] + H+ [cytosol] | several | - | - | -
beta-glucuronidase reaction product export 1-OH-midazolam, periplasmatic | 1-OH-midazolam [cytosol] => 1-OH-midazolam [periplasm] | several | - | - | -
1-OH-midazolam diffusion extracellular to periplasm | 1-OH-midazolam [extracellular space] <=> 1-OH-midazolam [periplasm] | several | - | - | -
2-Dehydro-3-deoxy-D-gluconate diffusion extracellular to periplasm | 2-Dehydro-3-deoxy-D-gluconate [extracellular space] <=> 2-Dehydro-3-deoxy-D-gluconate [periplasm] | several | - | - | -
2-dehydro-3-deoxy-D-gluconate transport via proton symport, reversible, periplasmatic | 2-Dehydro-3-deoxy-D-gluconate [periplasm] + H+ [periplasm] <=> 2-Dehydro-3-deoxy-D-gluconate [cytosol] + H+ [cytosol] | several | - | - | -
2-Demethylmenaquinone 8 diffusion extracellular to periplasm | 2-Demethylmenaquinone 8 [extracellular space] <=> 2-Demethylmenaquinone 8 [periplasm] | several | - | - | -
2-Demethylmenaquinone 8 uptake via ABC transporter, periplasmatic | 2-Demethylmenaquinone 8 [periplasm] + ATP [cytosol] + H2O [cytosol] => 2-Demethylmenaquinone 8 [cytosol] + ADP [cytosol] + H+ [cytosol] + phosphate [cytosol] | several | - | - | -
2-hydroxy-atorvastatin-acyl-glucuronide diffusion extracellular to periplasm | 2-hydroxy-atorvastatin-acyl-glucuronide [extracellular space] <=> 2-hydroxy-atorvastatin-acyl-glucuronide [periplasm] | several | - | - | -
Glucuronate transport in via proton symport 2-hydroxy-atorvastatin-acyl-glucuronide, periplasmatic | 2-hydroxy-atorvastatin-acyl-glucuronide [periplasm] + H+ [periplasm] => 2-hydroxy-atorvastatin-acyl-glucuronide [cytosol] + H+ [cytosol] | several | - | - | -
beta-glucuronidase reaction product export 2-hydroxy-atorvastatin-acid / ortho-hydroxy-atorvastatin acid, periplasmatic | 2-hydroxy-atorvastatin-acid / ortho-hydroxy-atorvastatin acid [cytosol] => 2-hydroxy-atorvastatin-acid / ortho-hydroxy-atorvastatin acid [periplasm] | several | - | - | -
2-hydroxy-atorvastatin-acid / ortho-hydroxy-atorvastatin acid diffusion extracellular to periplasm | 2-hydroxy-atorvastatin-acid / ortho-hydroxy-atorvastatin acid [extracellular space] <=> 2-hydroxy-atorvastatin-acid / ortho-hydroxy-atorvastatin acid [periplasm] | several | - | - | -
2-hydroxy-atorvastatin-lactone-glucuronide diffusion extracellular to periplasm | 2-hydroxy-atorvastatin-lactone-glucuronide [extracellular space] <=> 2-hydroxy-atorvastatin-lactone-glucuronide [periplasm] | several | - | - | -
Glucuronate transport in via proton symport 2-hydroxy-atorvastatin-lactone-glucuronide, periplasmatic | 2-hydroxy-atorvastatin-lactone-glucuronide [periplasm] + H+ [periplasm] => 2-hydroxy-atorvastatin-lactone-glucuronide [cytosol] + H+ [cytosol] | several | - | - | -
beta-glucuronidase reaction product export 2-hydroxy-atorvastatin-lactone / ortho-hydroxy-atorvastatin lactone, periplasmatic | 2-hydroxy-atorvastatin-lactone / ortho-hydroxy-atorvastatin lactone [cytosol] => 2-hydroxy-atorvastatin-lactone / ortho-hydroxy-atorvastatin lactone [periplasm] | several | - | - | -
2-hydroxy-atorvastatin-lactone / ortho-hydroxy-atorvastatin lactone diffusion extracellular to periplasm | 2-hydroxy-atorvastatin-lactone / ortho-hydroxy-atorvastatin lactone [extracellular space] <=> 2-hydroxy-atorvastatin-lactone / ortho-hydroxy-atorvastatin lactone [periplasm] | several | - | - | -
2-hydroxy S-ibuprofen-glucuronide diffusion extracellular to periplasm | 2-hydroxy S-ibuprofen-glucuronide [extracellular space] <=> 2-hydroxy S-ibuprofen-glucuronide [periplasm] | several | - | - | -
Glucuronate transport in via proton symport (in),2-hydroxy S-ibuprofen-glucuronide, periplasmatic | 2-hydroxy S-ibuprofen-glucuronide [periplasm] + H+ [periplasm] => 2-hydroxy S-ibuprofen-glucuronide [cytosol] + H+ [cytosol] | several | - | - | -
beta-glucuronidase reaction product export,2-hydroxy-S-ibuprofen, periplasmatic | 2-hydroxy-S-ibuprofen [cytosol] => 2-hydroxy-S-ibuprofen [periplasm] | several | - | - | -
2-hydroxy-S-ibuprofen diffusion extracellular to periplasm | 2-hydroxy-S-ibuprofen [extracellular space] <=> 2-hydroxy-S-ibuprofen [periplasm] | several | - | - | -
2-Oxobutanoate diffusion extracellular to periplasm | 2-Oxobutanoate [extracellular space] <=> 2-Oxobutanoate [periplasm] | several | - | - | -
2-Oxobutanoate transport via proton symport, reversible, periplasmatic | 2-Oxobutanoate [periplasm] + H+ [periplasm] <=> 2-Oxobutanoate [cytosol] + H+ [cytosol] | several | - | - | -
2-Hydroxy Carbamazepine Glucuronide diffusion extracellular to periplasm | 2-Hydroxy Carbamazepine Glucuronide [extracellular space] <=> 2-Hydroxy Carbamazepine Glucuronide [periplasm] | several | - | - | -
Glucuronate transport in via proton symport 2-Hydroxy Carbamazepine Glucuronide, periplasmatic | 2-Hydroxy Carbamazepine Glucuronide [periplasm] + H+ [periplasm] => 2-Hydroxy Carbamazepine Glucuronide [cytosol] + H+ [cytosol] | several | - | - | -
beta-glucuronidase reaction product export 2-Hydroxycarbamazepine, periplasmatic | 2-Hydroxycarbamazepine [cytosol] => 2-Hydroxycarbamazepine [periplasm] | several | - | - | -
2-Hydroxycarbamazepine diffusion extracellular to periplasm | 2-Hydroxycarbamazepine [extracellular space] <=> 2-Hydroxycarbamazepine [periplasm] | several | - | - | -
2-Hydroxymetronidazole Glucuronide diffusion extracellular to periplasm | 2-Hydroxymetronidazole Glucuronide [extracellular space] <=> 2-Hydroxymetronidazole Glucuronide [periplasm] | several | - | - | -
Glucuronate transport in via proton symport 2-Hydroxymetronidazole Glucuronide, periplasmatic | 2-Hydroxymetronidazole Glucuronide [periplasm] + H+ [periplasm] => 2-Hydroxymetronidazole Glucuronide [cytosol] + H+ [cytosol] | several | - | - | -
beta-glucuronidase reaction product export 2-Hydroxymetronidazole, periplasmatic | 2-Hydroxymetronidazole [cytosol] => 2-Hydroxymetronidazole [periplasm] | several | - | - | -
2-Hydroxymetronidazole diffusion extracellular to periplasm | 2-Hydroxymetronidazole [extracellular space] <=> 2-Hydroxymetronidazole [periplasm] | several | - | - | -
(3,4-dihydroxyphenyl)acetate diffusion extracellular to periplasm | (3,4-dihydroxyphenyl)acetate [extracellular space] <=> (3,4-dihydroxyphenyl)acetate [periplasm] | several | - | - | -
(3,4-dihydroxyphenyl)acetate transport in via proton symport reversible, periplasmatic | (3,4-dihydroxyphenyl)acetate [periplasm] + H+ [periplasm] <=> (3,4-dihydroxyphenyl)acetate [cytosol] + H+ [cytosol] | several | - | - | -
L-dopa diffusion extracellular to periplasm | L-dopa [extracellular space] <=> L-dopa [periplasm] | several | - | - | -
L-Dopa/Dopamine antiport, periplasmatic | L-dopa [periplasm] + Dopamine [cytosol] <=> L-dopa [cytosol] + Dopamine [periplasm] | several | - | - | -
Dopamine diffusion extracellular to periplasm | Dopamine [extracellular space] <=> Dopamine [periplasm] | several | - | - | -
3-hydroxy S-ibuprofen-glucuronide diffusion extracellular to periplasm | 3-hydroxy S-ibuprofen-glucuronide [extracellular space] <=> 3-hydroxy S-ibuprofen-glucuronide [periplasm] | several | - | - | -
Glucuronate transport in via proton symport (in),3-hydroxy S-ibuprofen-glucuronide, periplasmatic | 3-hydroxy S-ibuprofen-glucuronide [periplasm] + H+ [periplasm] => 3-hydroxy S-ibuprofen-glucuronide [cytosol] + H+ [cytosol] | several | - | - | -
beta-glucuronidase reaction product export,3-hydroxy S-ibuprofen, periplasmatic | 3-hydroxy S-ibuprofen [cytosol] => 3-hydroxy S-ibuprofen [periplasm] | several | - | - | -
3-hydroxy S-ibuprofen diffusion extracellular to periplasm | 3-hydroxy S-ibuprofen [extracellular space] <=> 3-hydroxy S-ibuprofen [periplasm] | several | - | - | -
3-Hydroxyphenylacetate diffusion extracellular to periplasm | 3-Hydroxyphenylacetate [extracellular space] <=> 3-Hydroxyphenylacetate [periplasm] | several | - | - | -
3-Hydroxyphenylacetate transport in via proton symport reversible, periplasmatic | 3-Hydroxyphenylacetate [periplasm] + H+ [periplasm] <=> 3-Hydroxyphenylacetate [cytosol] + H+ [cytosol] | several | - | - | -
beta-glucuronidase reaction product export 3-methoxy-acetaminophen, periplasmatic | 3-methoxy-acetaminophen [cytosol] => 3-methoxy-acetaminophen [periplasm] | several | - | - | -
3-methoxy-acetaminophen diffusion extracellular to periplasm | 3-methoxy-acetaminophen [extracellular space] <=> 3-methoxy-acetaminophen [periplasm] | several | - | - | -
3-Hydroxy Carbamazepine Glucuronide diffusion extracellular to periplasm | 3-Hydroxy Carbamazepine Glucuronide [extracellular space] <=> 3-Hydroxy Carbamazepine Glucuronide [periplasm] | several | - | - | -
Glucuronate transport in via proton symport 3-Hydroxy Carbamazepine Glucuronide, periplasmatic | 3-Hydroxy Carbamazepine Glucuronide [periplasm] + H+ [periplasm] => 3-Hydroxy Carbamazepine Glucuronide [cytosol] + H+ [cytosol] | several | - | - | -
beta-glucuronidase reaction product export 3-Hydroxycarbamazepine, periplasmatic | 3-Hydroxycarbamazepine [cytosol] => 3-Hydroxycarbamazepine [periplasm] | several | - | - | -
3-Hydroxycarbamazepine diffusion extracellular to periplasm | 3-Hydroxycarbamazepine [extracellular space] <=> 3-Hydroxycarbamazepine [periplasm] | several | - | - | -
3-Hydroxydesloratadine Glucuronide diffusion extracellular to periplasm | 3-Hydroxydesloratadine Glucuronide [extracellular space] <=> 3-Hydroxydesloratadine Glucuronide [periplasm] | several | - | - | -
Glucuronate transport in via proton symport 3-Hydroxydesloratadine Glucuronide, periplasmatic | 3-Hydroxydesloratadine Glucuronide [periplasm] + H+ [periplasm] => 3-Hydroxydesloratadine Glucuronide [cytosol] + H+ [cytosol] | several | - | - | -
beta-glucuronidase reaction product export 3-Hydroxydesloratadine, periplasmatic | 3-Hydroxydesloratadine [cytosol] => 3-Hydroxydesloratadine [periplasm] | several | - | - | -
3-Hydroxydesloratadine diffusion extracellular to periplasm | 3-Hydroxydesloratadine [extracellular space] <=> 3-Hydroxydesloratadine [periplasm] | several | - | - | -
3-Hydroxy N-Desethylamiodarone Glucuronide (3-Hydroxy_MDEA_Glc) (M15) diffusion extracellular to periplasm | 3-Hydroxy N-Desethylamiodarone Glucuronide (3-Hydroxy_MDEA_Glc) (M15) [extracellular space] <=> 3-Hydroxy N-Desethylamiodarone Glucuronide (3-Hydroxy_MDEA_Glc) (M15) [periplasm] | several | - | - | -
Glucuronate transport in via proton symport 3-Hydroxy N-Desethylamiodarone Glucuronide (3-Hydroxy_MDEA_Glc) (M15), periplasmatic | 3-Hydroxy N-Desethylamiodarone Glucuronide (3-Hydroxy_MDEA_Glc) (M15) [periplasm] + H+ [periplasm] => 3-Hydroxy N-Desethylamiodarone Glucuronide (3-Hydroxy_MDEA_Glc) (M15) [cytosol] + H+ [cytosol] | several | - | - | -
beta-glucuronidase reaction product export 3-Hydroxy N-Desethylamiodarone (3-Hydroxy_MDEA) (M8), periplasmatic | 3-Hydroxy N-Desethylamiodarone (3-Hydroxy_MDEA) (M8) [cytosol] => 3-Hydroxy N-Desethylamiodarone (3-Hydroxy_MDEA) (M8) [periplasm] | several | - | - | -
3-Hydroxy N-Desethylamiodarone (3-Hydroxy_MDEA) (M8) diffusion extracellular to periplasm | 3-Hydroxy N-Desethylamiodarone (3-Hydroxy_MDEA) (M8) [extracellular space] <=> 3-Hydroxy N-Desethylamiodarone (3-Hydroxy_MDEA) (M8) [periplasm] | several | - | - | -
3-Hydroxymorphinan O-Glucuronide diffusion extracellular to periplasm | 3-Hydroxymorphinan O-Glucuronide [extracellular space] <=> 3-Hydroxymorphinan O-Glucuronide [periplasm] | several | - | - | -
Glucuronate transport in via proton symport 3-Hydroxymorphinan O-Glucuronide, periplasmatic | 3-Hydroxymorphinan O-Glucuronide [periplasm] + H+ [periplasm] => 3-Hydroxymorphinan O-Glucuronide [cytosol] + H+ [cytosol] | several | - | - | -
beta-glucuronidase reaction product export 3-Hydroxymorphinan, periplasmatic | 3-Hydroxymorphinan [cytosol] => 3-Hydroxymorphinan [periplasm] | several | - | - | -
3-Hydroxymorphinan diffusion extracellular to periplasm | 3-Hydroxymorphinan [extracellular space] <=> 3-Hydroxymorphinan [periplasm] | several | - | - | -
4-Aminobutanoate diffusion extracellular to periplasm | 4-Aminobutanoate [extracellular space] <=> 4-Aminobutanoate [periplasm] | several | - | - | -
4-aminobutyrate reversible transport in via proton symport, irreversible, periplasmatic | 4-Aminobutanoate [periplasm] + H+ [periplasm] => 4-Aminobutanoate [cytosol] + H+ [cytosol] | several | - | - | -
4-aminobutyrate/glutamate antiport, periplasmatic | 4-Aminobutanoate [cytosol] + L-glutamate [periplasm] <=> 4-Aminobutanoate [periplasm] + L-glutamate [cytosol] | several | - | - | -
4-Aminobenzoate diffusion extracellular to periplasm | 4-Aminobenzoate [extracellular space] <=> 4-Aminobenzoate [periplasm] | several | - | - | -
4-aminobenzoic acid transport via proton symport, periplasmatic | 4-Aminobenzoate [periplasm] + H+ [periplasm] => 4-Aminobenzoate [cytosol] + H+ [cytosol] | several | - | - | -
4-Dehydroxytempol 1-O-Glucuronide diffusion extracellular to periplasm | 4-Dehydroxytempol 1-O-Glucuronide [extracellular space] <=> 4-Dehydroxytempol 1-O-Glucuronide [periplasm] | several | - | - | -
Glucuronate transport in via proton symport 4-Dehydroxytempol 1-O-Glucuronide, periplasmatic | 4-Dehydroxytempol 1-O-Glucuronide [periplasm] + H+ [periplasm] => 4-Dehydroxytempol 1-O-Glucuronide [cytosol] + H+ [cytosol] | several | - | - | -
beta-glucuronidase reaction product export 4-Dehydroxytempol, periplasmatic | 4-Dehydroxytempol [cytosol] => 4-Dehydroxytempol [periplasm] | several | - | - | -
4-Dehydroxytempol diffusion extracellular to periplasm | 4-Dehydroxytempol [extracellular space] <=> 4-Dehydroxytempol [periplasm] | several | - | - | -
4-OH-midazolam-glucuronide diffusion extracellular to periplasm | 4-OH-midazolam-glucuronide [extracellular space] <=> 4-OH-midazolam-glucuronide [periplasm] | several | - | - | -
Glucuronate transport in via proton symport 4-OH-midazolam-glucuronide, periplasmatic | 4-OH-midazolam-glucuronide [periplasm] + H+ [periplasm] => 4-OH-midazolam-glucuronide [cytosol] + H+ [cytosol] | several | - | - | -
(4-hydroxyphenyl)acetaldehyde diffusion extracellular to periplasm | (4-hydroxyphenyl)acetaldehyde [extracellular space] <=> (4-hydroxyphenyl)acetaldehyde [periplasm] | several | - | - | -
(4-hydroxyphenyl)acetaldehyde transport in via proton symport reversible, periplasmatic | (4-hydroxyphenyl)acetaldehyde [periplasm] + H+ [periplasm] <=> (4-hydroxyphenyl)acetaldehyde [cytosol] + H+ [cytosol] | several | - | - | -
beta-glucuronidase reaction product export 4-OH-midazolam, periplasmatic | 4-OH-midazolam [cytosol] => 4-OH-midazolam [periplasm] | several | - | - | -
4-OH-midazolam diffusion extracellular to periplasm | 4-OH-midazolam [extracellular space] <=> 4-OH-midazolam [periplasm] | several | - | - | -
4-Hydroxydiclofenac Glucuronide diffusion extracellular to periplasm | 4-Hydroxydiclofenac Glucuronide [extracellular space] <=> 4-Hydroxydiclofenac Glucuronide [periplasm] | several | - | - | -
Glucuronate transport in via proton symport 4-Hydroxydiclofenac Glucuronide, periplasmatic | 4-Hydroxydiclofenac Glucuronide [periplasm] + H+ [periplasm] => 4-Hydroxydiclofenac Glucuronide [cytosol] + H+ [cytosol] | several | - | - | -
beta-glucuronidase reaction product export 4-Hydroxydiclofenac, periplasmatic | 4-Hydroxydiclofenac [cytosol] => 4-Hydroxydiclofenac [periplasm] | several | - | - | -
4-Hydroxydiclofenac diffusion extracellular to periplasm | 4-Hydroxydiclofenac [extracellular space] <=> 4-Hydroxydiclofenac [periplasm] | several | - | - | -
4-Hydroxybenzyl Ketoprofen Glucuronide diffusion extracellular to periplasm | 4-Hydroxybenzyl Ketoprofen Glucuronide [extracellular space] <=> 4-Hydroxybenzyl Ketoprofen Glucuronide [periplasm] | several | - | - | -
Glucuronate transport in via proton symport 4-Hydroxybenzyl Ketoprofen Glucuronide, periplasmatic | 4-Hydroxybenzyl Ketoprofen Glucuronide [periplasm] + H+ [periplasm] => 4-Hydroxybenzyl Ketoprofen Glucuronide [cytosol] + H+ [cytosol] | several | - | - | -
beta-glucuronidase reaction product export 4-Hydroxybenzyl Ketoprofen, periplasmatic | 4-Hydroxybenzyl Ketoprofen [cytosol] => 4-Hydroxybenzyl Ketoprofen [periplasm] | several | - | - | -
4-Hydroxybenzyl Ketoprofen diffusion extracellular to periplasm | 4-Hydroxybenzyl Ketoprofen [extracellular space] <=> 4-Hydroxybenzyl Ketoprofen [periplasm] | several | - | - | -
4-Hydroxy Levamisole Glucuronide diffusion extracellular to periplasm | 4-Hydroxy Levamisole Glucuronide [extracellular space] <=> 4-Hydroxy Levamisole Glucuronide [periplasm] | several | - | - | -
Glucuronate transport in via proton symport 4-Hydroxy Levamisole Glucuronide, periplasmatic | 4-Hydroxy Levamisole Glucuronide [periplasm] + H+ [periplasm] => 4-Hydroxy Levamisole Glucuronide [cytosol] + H+ [cytosol] | several | - | - | -
beta-glucuronidase reaction product export 4-Hydroxy Levamisole (M1), periplasmatic | 4-Hydroxy Levamisole (M1) [cytosol] => 4-Hydroxy Levamisole (M1) [periplasm] | several | - | - | -
4-Hydroxy Levamisole (M1) diffusion extracellular to periplasm | 4-Hydroxy Levamisole (M1) [extracellular space] <=> 4-Hydroxy Levamisole (M1) [periplasm] | several | - | - | -
4-Hydroxymethamphetamine Glucuronide diffusion extracellular to periplasm | 4-Hydroxymethamphetamine Glucuronide [extracellular space] <=> 4-Hydroxymethamphetamine Glucuronide [periplasm] | several | - | - | -
Glucuronate transport in via proton symport 4-Hydroxymethamphetamine Glucuronide, periplasmatic | 4-Hydroxymethamphetamine Glucuronide [periplasm] + H+ [periplasm] => 4-Hydroxymethamphetamine Glucuronide [cytosol] + H+ [cytosol] | several | - | - | -
beta-glucuronidase reaction product export 4-Hydroxymethamphetamine, periplasmatic | 4-Hydroxymethamphetamine [cytosol] => 4-Hydroxymethamphetamine [periplasm] | several | - | - | -
4-Hydroxymethamphetamine diffusion extracellular to periplasm | 4-Hydroxymethamphetamine [extracellular space] <=> 4-Hydroxymethamphetamine [periplasm] | several | - | - | -
4-Hydroxypropranolol Glucuronide diffusion extracellular to periplasm | 4-Hydroxypropranolol Glucuronide [extracellular space] <=> 4-Hydroxypropranolol Glucuronide [periplasm] | several | - | - | -
Glucuronate transport in via proton symport 4-Hydroxypropranolol Glucuronide, periplasmatic | 4-Hydroxypropranolol Glucuronide [periplasm] + H+ [periplasm] => 4-Hydroxypropranolol Glucuronide [cytosol] + H+ [cytosol] | several | - | - | -
beta-glucuronidase reaction product export 4-Hydroxypropanolol, periplasmatic | 4-Hydroxypropanolol [cytosol] => 4-Hydroxypropanolol [periplasm] | several | - | - | -
4-Hydroxypropanolol diffusion extracellular to periplasm | 4-Hydroxypropanolol [extracellular space] <=> 4-Hydroxypropanolol [periplasm] | several | - | - | -
4-Hydroxy Triazolam Glucuronide diffusion extracellular to periplasm | 4-Hydroxy Triazolam Glucuronide [extracellular space] <=> 4-Hydroxy Triazolam Glucuronide [periplasm] | several | - | - | -
Glucuronate transport in via proton symport 4-Hydroxy Triazolam Glucuronide, periplasmatic | 4-Hydroxy Triazolam Glucuronide [periplasm] + H+ [periplasm] => 4-Hydroxy Triazolam Glucuronide [cytosol] + H+ [cytosol] | several | - | - | -
beta-glucuronidase reaction product export 4-Hydroxytriazolam, periplasmatic | 4-Hydroxytriazolam [cytosol] => 4-Hydroxytriazolam [periplasm] | several | - | - | -
4-Hydroxytriazolam diffusion extracellular to periplasm | 4-Hydroxytriazolam [extracellular space] <=> 4-Hydroxytriazolam [periplasm] | several | - | - | -
4-Hydroxyvoriconazole Glucuronide diffusion extracellular to periplasm | 4-Hydroxyvoriconazole Glucuronide [extracellular space] <=> 4-Hydroxyvoriconazole Glucuronide [periplasm] | several | - | - | -
Glucuronate transport in via proton symport 4-Hydroxyvoriconazole Glucuronide, periplasmatic | 4-Hydroxyvoriconazole Glucuronide [periplasm] + H+ [periplasm] => 4-Hydroxyvoriconazole Glucuronide [cytosol] + H+ [cytosol] | several | - | - | -
beta-glucuronidase reaction product export 4-Hydroxyvoriconazole, periplasmatic | 4-Hydroxyvoriconazole [cytosol] => 4-Hydroxyvoriconazole [periplasm] | several | - | - | -
4-Hydroxyvoriconazole diffusion extracellular to periplasm | 4-Hydroxyvoriconazole [extracellular space] <=> 4-Hydroxyvoriconazole [periplasm] | several | - | - | -
5-aminosalicylic acid (Mesalamine) diffusion extracellular to periplasm | 5-Aminosalicylic Acid (Mesalamine) [extracellular space] <=> 5-Aminosalicylic Acid (Mesalamine) [periplasm] | several | - | - | -
5-aminosalicylic acid permease, periplasmatic | 5-Aminosalicylic Acid (Mesalamine) [periplasm] <=> 5-Aminosalicylic Acid (Mesalamine) [cytosol] | several | - | - | -
5-Fluorouracil diffusion extracellular to periplasm | 5-Fluorouracil [extracellular space] <=> 5-Fluorouracil [periplasm] | several | - | - | -
5-Fluorouracil transport via Faciliated Diffusion, periplasmatic | 5-Fluorouracil [periplasm] <=> 5-Fluorouracil [cytosol] | several | - | - | -
5-Methyltetrahydrofolate diffusion extracellular to periplasm | 5-Methyltetrahydrofolate [extracellular space] <=> 5-Methyltetrahydrofolate [periplasm] | several | - | - | -
5-hydroxy-fluvastatin-glucuronide diffusion extracellular to periplasm | 5-hydroxy-fluvastatin-glucuronide [extracellular space] <=> 5-hydroxy-fluvastatin-glucuronide [periplasm] | several | - | - | -
Glucuronate transport in via proton symport 5-hydroxy-fluvastatin-glucuronide, periplasmatic | 5-hydroxy-fluvastatin-glucuronide [periplasm] + H+ [periplasm] => 5-hydroxy-fluvastatin-glucuronide [cytosol] + H+ [cytosol] | several | - | - | -
beta-glucuronidase reaction product export 5-hydroxy-fluvastatin, periplasmatic | 5-hydroxy-fluvastatin [cytosol] => 5-hydroxy-fluvastatin [periplasm] | several | - | - | -
5-hydroxy-fluvastatin diffusion extracellular to periplasm | 5-hydroxy-fluvastatin [extracellular space] <=> 5-hydroxy-fluvastatin [periplasm] | several | - | - | -
5-Hydroxy-Sulfapyridine-O-Glucuronide diffusion extracellular to periplasm | 5-Hydroxy-Sulfapyridine-O-Glucuronide [extracellular space] <=> 5-Hydroxy-Sulfapyridine-O-Glucuronide [periplasm] | several | - | - | -
Glucuronate transport in via proton symport 5-Hydroxy-Sulfapyridine-O-Glucuronide, periplasmatic | 5-Hydroxy-Sulfapyridine-O-Glucuronide [periplasm] + H+ [periplasm] => 5-Hydroxy-Sulfapyridine-O-Glucuronide [cytosol] + H+ [cytosol] | several | - | - | -
beta-glucuronidase reaction product export 5-Hydroxy-Sulfapyridine, periplasmatic | 5-Hydroxy-Sulfapyridine [cytosol] => 5-Hydroxy-Sulfapyridine [periplasm] | several | - | - | -
5-Hydroxy-Sulfapyridine diffusion extracellular to periplasm | 5-Hydroxy-Sulfapyridine [extracellular space] <=> 5-Hydroxy-Sulfapyridine [periplasm] | several | - | - | -
6-beta-OH-gliclazide-glucuronide diffusion extracellular to periplasm | 6-beta-OH-gliclazide-glucuronide [extracellular space] <=> 6-beta-OH-gliclazide-glucuronide [periplasm] | several | - | - | -
Glucuronate transport in via proton symport 6-beta-OH-gliclazide-glucuronide, periplasmatic | 6-beta-OH-gliclazide-glucuronide [periplasm] + H+ [periplasm] => 6-beta-OH-gliclazide-glucuronide [cytosol] + H+ [cytosol] | several | - | - | -
beta-glucuronidase reaction product export 6-beta-OH-gliclazide, periplasmatic | 6-beta-OH-gliclazide [cytosol] => 6-beta-OH-gliclazide [periplasm] | several | - | - | -
6-beta-OH-gliclazide diffusion extracellular to periplasm | 6-beta-OH-gliclazide [extracellular space] <=> 6-beta-OH-gliclazide [periplasm] | several | - | - | -
6-hydroxy-fluvastatin-glucuronide diffusion extracellular to periplasm | 6-hydroxy-fluvastatin-glucuronide [extracellular space] <=> 6-hydroxy-fluvastatin-glucuronide [periplasm] | several | - | - | -
Glucuronate transport in via proton symport 6-hydroxy-fluvastatin-glucuronide, periplasmatic | 6-hydroxy-fluvastatin-glucuronide [periplasm] + H+ [periplasm] => 6-hydroxy-fluvastatin-glucuronide [cytosol] + H+ [cytosol] | several | - | - | -
beta-glucuronidase reaction product export 6-hydroxy-fluvastatin, periplasmatic | 6-hydroxy-fluvastatin [cytosol] => 6-hydroxy-fluvastatin [periplasm] | several | - | - | -
6-hydroxy-fluvastatin diffusion extracellular to periplasm | 6-hydroxy-fluvastatin [extracellular space] <=> 6-hydroxy-fluvastatin [periplasm] | several | - | - | -
7-Aminoclonazepam diffusion extracellular to periplasm | 7-Aminoclonazepam [extracellular space] <=> 7-Aminoclonazepam [periplasm] | several | - | - | -
7-beta-OH-gliclazide-glucuronide diffusion extracellular to periplasm | 7-beta-OH-gliclazide-glucuronide [extracellular space] <=> 7-beta-OH-gliclazide-glucuronide [periplasm] | several | - | - | -
Glucuronate transport in via proton symport (in),7-beta-OH-gliclazide-glucuronide, periplasmatic | 7-beta-OH-gliclazide-glucuronide [periplasm] + H+ [periplasm] => 7-beta-OH-gliclazide-glucuronide [cytosol] + H+ [cytosol] | several | - | - | -
beta-glucuronidase reaction product export,7-beta-OH-gliclazide, periplasmatic | 7-beta-OH-gliclazide [cytosol] => 7-beta-OH-gliclazide [periplasm] | several | - | - | -
7-beta-OH-gliclazide diffusion extracellular to periplasm | 7-beta-OH-gliclazide [extracellular space] <=> 7-beta-OH-gliclazide [periplasm] | several | - | - | -
7-Dehydrochenodeoxycholate diffusion extracellular to periplasm | 7-Dehydrochenodeoxycholate [extracellular space] <=> 7-Dehydrochenodeoxycholate [periplasm] | several | - | - | -
3alpha,12alpha-Dihydroxy-7-oxo-5beta-cholanate diffusion extracellular to periplasm | 3alpha,12alpha-Dihydroxy-7-oxo-5beta-cholanate [extracellular space] <=> 3alpha,12alpha-Dihydroxy-7-oxo-5beta-cholanate [periplasm] | several | - | - | -
Bile acid transport, 7-Dehydrocholate, periplasmatic | 3alpha,12alpha-Dihydroxy-7-oxo-5beta-cholanate [periplasm] + H+ [periplasm] <=> 3alpha,12alpha-Dihydroxy-7-oxo-5beta-cholanate [cytosol] + H+ [cytosol] | several | - | - | -
7-hydroxy-Efavirenz Glucuronide diffusion extracellular to periplasm | 7-hydroxy-Efavirenz Glucuronide [extracellular space] <=> 7-hydroxy-Efavirenz Glucuronide [periplasm] | several | - | - | -
Glucuronate transport in via proton symport 7-hydroxy-Efavirenz Glucuronide, periplasmatic | 7-hydroxy-Efavirenz Glucuronide [periplasm] + H+ [periplasm] => 7-hydroxy-Efavirenz Glucuronide [cytosol] + H+ [cytosol] | several | - | - | -
beta-glucuronidase reaction product export 7-hydroxy-Efavirenz, periplasmatic | 7-hydroxy-Efavirenz [cytosol] => 7-hydroxy-Efavirenz [periplasm] | several | - | - | -
7-hydroxy-Efavirenz diffusion extracellular to periplasm | 7-hydroxy-Efavirenz [extracellular space] <=> 7-hydroxy-Efavirenz [periplasm] | several | - | - | -
8,14-Dihydroxyefavirenz Glucuronide diffusion extracellular to periplasm | 8,14-Dihydroxyefavirenz Glucuronide [extracellular space] <=> 8,14-Dihydroxyefavirenz Glucuronide [periplasm] | several | - | - | -
Glucuronate transport in via proton symport 8 14-Dihydroxyefavirenz Glucuronide, periplasmatic | 8,14-Dihydroxyefavirenz Glucuronide [periplasm] + H+ [periplasm] => 8,14-Dihydroxyefavirenz Glucuronide [cytosol] + H+ [cytosol] | several | - | - | -
beta-glucuronidase reaction product export 8 14-Dihydroxyefavirenz, periplasmatic | 8,14-Dihydroxyefavirenz [cytosol] => 8,14-Dihydroxyefavirenz [periplasm] | several | - | - | -
8,14-Dihydroxyefavirenz diffusion extracellular to periplasm | 8,14-Dihydroxyefavirenz [extracellular space] <=> 8,14-Dihydroxyefavirenz [periplasm] | several | - | - | -
8-hydroxy-Efavirenz Glucuronide diffusion extracellular to periplasm | 8-hydroxy-Efavirenz Glucuronide [extracellular space] <=> 8-hydroxy-Efavirenz Glucuronide [periplasm] | several | - | - | -
Glucuronate transport in via proton symport 8-hydroxy-Efavirenz Glucuronide, periplasmatic | 8-hydroxy-Efavirenz Glucuronide [periplasm] + H+ [periplasm] => 8-hydroxy-Efavirenz Glucuronide [cytosol] + H+ [cytosol] | several | - | - | -
beta-glucuronidase reaction product export 8-hydroxy-Efavirenz, periplasmatic | 8-hydroxy-Efavirenz [cytosol] => 8-hydroxy-Efavirenz [periplasm] | several | - | - | -
8-hydroxy-Efavirenz diffusion extracellular to periplasm | 8-hydroxy-Efavirenz [extracellular space] <=> 8-hydroxy-Efavirenz [periplasm] | several | - | - | -
N-Acetyl-5-Aminosalicylic Acid permease, periplasmatic | N-Acetyl-5-Aminosalicylic Acid [cytosol] <=> N-Acetyl-5-Aminosalicylic Acid [periplasm] | several | - | - | -
N-Acetyl-5-Aminosalicylic Acid diffusion extracellular to periplasm | N-Acetyl-5-Aminosalicylic Acid [extracellular space] <=> N-Acetyl-5-Aminosalicylic Acid [periplasm] | several | - | - | -
acetaldehyde diffusion extracellular to periplasm | Acetaldehyde [extracellular space] <=> Acetaldehyde [periplasm] | several | - | - | -
Acetaldehyde Reversible Transport, periplasmatic | Acetaldehyde [periplasm] <=> Acetaldehyde [cytosol] | several | - | - | -
N-acetyl-D-glucosamine diffusion extracellular to periplasm | N-acetyl-D-glucosamine [extracellular space] <=> N-acetyl-D-glucosamine [periplasm] | several | - | - | -
N-Acetyl-D-glucosamine transport via PEP:Pyr PTS, periplasmatic | N-acetyl-D-glucosamine [periplasm] + Phosphoenolpyruvate [cytosol] => N-acetyl-D-glucosamine 6-phosphate(2-) [cytosol] + Pyruvate [cytosol] | several | - | - | -
N-Acetylisoniazid permease, periplasmatic | N-Acetylisoniazid [cytosol] <=> N-Acetylisoniazid [periplasm] | several | - | - | -
N-Acetylisoniazid diffusion extracellular to periplasm | N-Acetylisoniazid [extracellular space] <=> N-Acetylisoniazid [periplasm] | several | - | - | -
Acetaminophen glucuronide diffusion extracellular to periplasm | Acetaminophen glucuronide [extracellular space] <=> Acetaminophen glucuronide [periplasm] | several | - | - | -
Glucuronate transport in via proton symport Acetaminophen glucuronide, periplasmatic | Acetaminophen glucuronide [periplasm] + H+ [periplasm] => Acetaminophen glucuronide [cytosol] + H+ [cytosol] | several | - | - | -
Acetaminophen Glucuronide diffusion extracellular to periplasm | Acetaminophen Glucuronide [extracellular space] <=> Acetaminophen Glucuronide [periplasm] | several | - | - | -
Glucuronate transport in via proton symport Acetaminophen Glucuronide, periplasmatic | Acetaminophen Glucuronide [periplasm] + H+ [periplasm] => Acetaminophen Glucuronide [cytosol] + H+ [cytosol] | several | - | - | -
beta-glucuronidase reaction product export Acetaminophen, periplasmatic | acetaminophen/ paracetamol [cytosol] => acetaminophen/ paracetamol [periplasm] | several | - | - | -
acetaminophen/ paracetamol diffusion extracellular to periplasm | acetaminophen/ paracetamol [extracellular space] <=> acetaminophen/ paracetamol [periplasm] | several | - | - | -
Acetyl 4-Aminobenzoylglycine Glucuronide diffusion extracellular to periplasm | Acetyl 4-Aminobenzoylglycine Glucuronide [extracellular space] <=> Acetyl 4-Aminobenzoylglycine Glucuronide [periplasm] | several | - | - | -
Glucuronate transport in via proton symport Acetyl 4-Aminobenzoylglycine Glucuronide, periplasmatic | Acetyl 4-Aminobenzoylglycine Glucuronide [periplasm] + H+ [periplasm] => Acetyl 4-Aminobenzoylglycine Glucuronide [cytosol] + H+ [cytosol] | several | - | - | -
beta-glucuronidase reaction product export Acetyl 4-Aminobenzoylglycine, periplasmatic | Acetyl 4-Aminobenzoylglycine [cytosol] => Acetyl 4-Aminobenzoylglycine [periplasm] | several | - | - | -
Acetyl 4-Aminobenzoylglycine diffusion extracellular to periplasm | Acetyl 4-Aminobenzoylglycine [extracellular space] <=> Acetyl 4-Aminobenzoylglycine [periplasm] | several | - | - | -
acetate diffusion extracellular to periplasm | Acetate [extracellular space] <=> Acetate [periplasm] | several | - | - | -
acetate transporter, periplasmatic | Acetate [periplasm] <=> Acetate [cytosol] | several | - | - | -
Adenosine diffusion extracellular to periplasm | Adenosine [extracellular space] <=> Adenosine [periplasm] | several | - | - | -
Adenosine Transport Cnt3, periplasmatic | Adenosine [periplasm] + H+ [periplasm] <=> Adenosine [cytosol] + H+ [cytosol] | several | - | - | -
Adenosylcobalamin diffusion extracellular to periplasm | Adenosylcobalamin [extracellular space] <=> Adenosylcobalamin [periplasm] | several | - | - | -
Adenosylcobalamin transport via ABC system, periplasmatic | Adenosylcobalamin [periplasm] + ATP [cytosol] + H2O [cytosol] => Adenosylcobalamin [cytosol] + ADP [cytosol] + H+ [cytosol] + phosphate [cytosol] | several | - | - | -
Release of B12 by SIMPle Diffusion, periplasmatic | Adenosylcobalamin [cytosol] => Adenosylcobalamin [periplasm] | several | - | - | -
2-Oxoglutarate diffusion extracellular to periplasm | 2-Oxoglutarate [extracellular space] <=> 2-Oxoglutarate [periplasm] | several | - | - | -
2-oxoglutarate reversible transport via symport, periplasmatic | 2-Oxoglutarate [periplasm] + H+ [periplasm] <=> 2-Oxoglutarate [cytosol] + H+ [cytosol] | several | - | - | -

Subsystem: Transport, periplasmatic